adeninyl adenosylcobamide biosynthesis from adenosylcobinamide-GDP in Roseicyclus elongatus
Subsystem of Roseibacterium-elongatum (paromita98/RECONSTRUCTION-OF-GENOME-SCALE-METABOLIC-MODEL), a genome-scale metabolic model of Roseicyclus elongatus. It holds 6 reactions and 1 gene.

1. Nicotinate-nucleotide:dimethylbenzimidazole phospho-D-ribosyltransferase, EC 2.4.2.21
   Nicotinate ribonucleotide + Dimethylbenzimidazole <=> H+ + Niacin + alpha-Ribazole 5'-phosphate  (cytosol)
   Genes: NZ_CP004372_1_2070453_2071439
   KEGG R04148; MetaNetX MNXR101979

2. alpha-ribazole 5-phosphate phosphatase, EC 3.1.3.73
   H2O + alpha-Ribazole 5'-phosphate => Phosphate + alpha-Ribazole  (cytosol)
   KEGG R04594; MetaNetX MNXR104116

3. Adenosylcobalamin 5'-phosphate synthase, EC 2.7.8.26
   alpha-Ribazole + Adenosylcobinamide-GDP <=> H+ + GMP + Calomide  (cytosol)
   KEGG R05223; MetaNetX MNXR95469

4. Nicotinate-nucleotide 5-hydroxybenzimidazole phosphoribosyltransferase, EC 2.4.2.21
   Nicotinate ribonucleotide + 5-hydroxybenzimidazole => H+ + Niacin + N1-(5-Phospho-alpha-D-ribosyl)-5-hydroxybenzimidazole  (cytosol)
   Genes: NZ_CP004372_1_2070453_2071439

5. adenosylcobinamide-GDP ribazoletransferase, EC 2.7.8.26
   Adenosylcobinamide-GDP + N1-(5-Phospho-alpha-D-ribosyl)-5-hydroxybenzimidazole => H+ + GMP + Coalpha-[alpha-(5-hydroxybenzimidazolyl)]-Cobeta-adenosylcobamide 5'-phosphate  (cytosol)

6. adenosylcobalamin/?-ribazole phosphatase, EC 3.1.3.73
   H2O + Coalpha-[alpha-(5-hydroxybenzimidazolyl)]-Cobeta-adenosylcobamide 5'-phosphate => Phosphate + Coalpha-[alpha-(5-hydroxybenzimidazolyl)]-Cobeta-adenosylcobamide  (cytosol)